ansatrienin biosynthesis in an organism or community that the file does not name
Subsystem of GCA_001314995.1 (dienerlab/2026_strain_course), a genome-scale metabolic model of an organism or community that the file does not name. It holds 6 reactions and 3 genes.

reaction | equation | compartment | EC | gene rule | PMID
alanine racemase | L-Alanine <-> D-Alanine | cytosol | 5.1.1.10, 5.1.1.1 | CP012938_1_1405 or CP012938_1_4275 or CP012938_1_4319 | -
glutamine racemase | L-Glutamine <-> D-Glutamine | cytosol | 5.1.1.10, 5.1.1.1 | CP012938_1_1405 or CP012938_1_4275 or CP012938_1_4319 | -
serine racemase | L-Serine <-> D-Serine | cytosol | 5.1.1.10, 5.1.1.1 | CP012938_1_1405 or CP012938_1_4275 or CP012938_1_4319 | -
ornithine racemase | Ornithine <-> D-Ornithine | cytosol | 5.1.1.10, 5.1.1.1 | CP012938_1_1405 or CP012938_1_4275 or CP012938_1_4319 | -
2-Amino-3-mercaptopropionic acid racemase | L-Cysteine <-> D-Cysteine | cytosol | 5.1.1.10, 5.1.1.1 | CP012938_1_1405 or CP012938_1_4275 or CP012938_1_4319 | -
amino-acid racemase | L-Amino acid <-> D-Amino acid | cytosol | 5.1.1.10, 5.1.1.1 | CP012938_1_1405 or CP012938_1_4275 or CP012938_1_4319 | -